One subsystem of tarmodcandida (hongzhonglu/AlphaGEM), a genome-scale metabolic model of Saccharomyces cerevisiae S288C: 50 reactions and 12 genes.

- ATP [cytosol] + glutathione [cytosol] + H2O [cytosol] -> ADP [cytosol] + glutathione [vacuole] + H+ [cytosol] + phosphate [cytosol]. reduced glutathione via ABC system, encoded by Q5A762. PMID 9729482.
- glutathione [cytosol] <-> glutathione [vacuole]. glutathione transport, encoded by Q5A762. PMID 10790694.
- glycogen [cytosol] -> glycogen [vacuole]. glycogen vacuolar 'transport' via autophagy, no gene assigned. PMID 11486014.
- H+ [vacuole] + L-aspartate [vacuole] -> H+ [cytosol] + L-aspartate [cytosol]. L-aspartate transport, encoded by A0A1D8PQC0. PMID 11274162.
- H+ [vacuole] + L-glutamate [vacuole] -> H+ [cytosol] + L-glutamate [cytosol]. L-glutamate transport, encoded by A0A1D8PQC0. PMID 11274162.
- H+ [vacuole] + putrescine [cytosol] <-> H+ [cytosol] + putrescine [vacuole]. putrescine transport, encoded by G1UB37 or A0A1D8PSL9. PMID 11171066.
- H+ [vacuole] + spermidine [cytosol] <-> H+ [cytosol] + spermidine [vacuole]. spermidine transport, encoded by G1UB37 or A0A1D8PSL9. PMID 11171066.
- H+ [vacuole] + spermine [cytosol] <-> H+ [cytosol] + spermine [vacuole]. spermine transport, encoded by G1UB37 or A0A1D8PSL9 or A0A1D8PEG8. PMID 11171066.
- D-glucose [cytosol] <-> D-glucose [vacuole]. glucose transport, vacuolar, encoded by A0A1D8PSC9.
- H+ [cytosol] <-> H+ [vacuole]. H+ diffusion, no gene assigned.
- phosphate [cytosol] <-> phosphate [vacuole]. phosphate transport, encoded by Q59VZ6.
- trehalose [cytosol] <-> trehalose [vacuole]. trehalose vacuolar transport, no gene assigned.
- H2O [cytosol] <-> H2O [vacuole]. water diffusion, no gene assigned.
- D-fructose [cytosol] <-> D-fructose [vacuole]. Probable metabolite transport protein YBR241C, encoded by A0A1D8PSC9. added after new annotation (PR #142)
- D-galactose [cytosol] <-> D-galactose [vacuole]. Probable metabolite transport protein YBR241C, encoded by A0A1D8PSC9. added after new annotation (PR #142)
- H2O [vacuole] + Ca(2+) [cytosol] + ATP [vacuole] -> H+ [vacuole] + phosphate [vacuole] + Ca(2+) [vacuole] + ADP [vacuole]. Calcium-transporting ATPase 2 (EC 3.6.3.8) (Vacuolar Ca(2+)-ATPase), encoded by Q5AJ65. added after new annotation (PR #142)
- H+ [cytosol] + Ala-Glu [cytosol] <-> H+ [vacuole] + Ala-Glu [vacuole]. L-alanyl-L-glutamate transport in via proton symport, no gene assigned. added after the Biolog update (PR #149); rhea:35131;Ala-Glu_N Source
- H+ [cytosol] + Ala-Thr [cytosol] <-> H+ [vacuole] + Ala-Thr [vacuole]. Ala-Thr transport via proton symport, no gene assigned. added after the Biolog update (PR #149); Ala-Thr_N Source
- H+ [cytosol] + Gly-Met [cytosol] <-> H+ [vacuole] + Gly-Met [vacuole]. Gly-Met transport via proton symport, no gene assigned. added after the Biolog update (PR #149); seed:rxn12552;Gly-Met_N Source
- H+ [cytosol] + Gly-Gln [cytosol] <-> H+ [vacuole] + Gly-Gln [vacuole]. Gly-Gln transport via proton symport, no gene assigned. added after the Biolog update (PR #149); seed:rxn12555;Gly-Gln_N Source
- H+ [cytosol] + Ala-Gln [cytosol] <-> H+ [vacuole] + Ala-Gln [vacuole]. Ala-Gln transport via proton symport, no gene assigned. added after the Biolog update (PR #149); seed:rxn12568;Ala-Gln_N Source
- H+ [cytosol] + Ala-His [cytosol] <-> H+ [vacuole] + Ala-His [vacuole]. Ala-His transport via proton symport, no gene assigned. added after the Biolog update (PR #149); seed:rxn12594;Ala-His_N Source
- H+ [cytosol] + Ala-Asp [cytosol] <-> H+ [vacuole] + Ala-Asp [vacuole]. ala-L-asp-L transport via proton symport, no gene assigned. added after the Biolog update (PR #149); seed:rxn12628;Ala-Asp_N Source
- H+ [cytosol] + Gly-Glu [cytosol] <-> H+ [vacuole] + Gly-Glu [vacuole]. Gly-Glu transport via proton symport (cytosol to vacuole), no gene assigned. added after the Biolog update (PR #149); Gly-Glu_N Source
- L-methionine [cytosol] <-> L-methionine [vacuole]. L-methionine transport, vacuoluar, no gene assigned. added after the Biolog update (PR #149); L-methionine_N Source
- L-threonine [cytosol] <-> L-threonine [vacuole]. L-threonine transport, vacuoluar, no gene assigned. added after the Biolog update (PR #149); L-threonine_N Source
- H+ [cytosol] + Met-Ala [cytosol] <-> H+ [vacuole] + Met-Ala [vacuole]. Met-Ala transport via proton symport (cytosol to vacuole), no gene assigned. added after the Biolog update (PR #149); Met-Ala_N Source
- H+ [cytosol] + Ala-Leu [cytosol] <-> H+ [vacuole] + Ala-Leu [vacuole]. Ala-Leu transport via proton symport (cytosol to vacuole), no gene assigned. added after the Biolog update (PR #149); Ala-Leu_N Source
- H+ [cytosol] + Ala-Gly [cytosol] <-> H+ [vacuole] + Ala-Gly [vacuole]. L-alanylglycine transport via proton antiport, no gene assigned. added after the Biolog update (PR #149); seed:rxn12625;Ala-Gly_N Source
- H+ [cytosol] + Gly-Asn [cytosol] <-> H+ [vacuole] + Gly-Asn [vacuole]. Gly-Asn transport via proton symport, no gene assigned. added after the Biolog update (PR #149); Gly-Asn_N Source
- H+ [cytosol] + L-alanine [cytosol] <-> H+ [vacuole] + L-alanine [vacuole]. L-alanine transport in via proton symport, no gene assigned. added after the Biolog update (PR #149); rhea:29443;L-alanine_N Source
- H+ [cytosol] + L-glycine [cytosol] <-> H+ [vacuole] + L-glycine [vacuole]. Glycine transport (vacuole), no gene assigned. added after the Biolog update (PR #149); rhea:28899;L-glycine_N Source
- ATP [cytosol] + ADP [vacuole] <-> ADP [cytosol] + ATP [vacuole]. ATP transport (EC 2.7.4.6), no gene assigned. added after Gapfilling (PR #185); rhea:34999; unknown transporter
- D-mannose 6-phosphate [cytosol] <-> D-mannose 6-phosphate [vacuole]. D-mannose 6-phosphate transport, no gene assigned. added after Gapfilling (PR #185); seed:rxn08880; unknown transporter
- H+ [vacuole] + L-arginine [cytosol] -> H+ [cytosol] + L-arginine [vacuole]. L-arganine transport, encoded by A0A1D8PKJ0 or A0A1D8PEJ7. PMID 15572352.
- L-arginine [vacuole] <-> L-arginine [cytosol]. Probable vacuolar amino acid transporter YPQ3 (PQ-loop repeat-containing protein 3) (Protein RTC2) (Restriction of telomere capping protein 2), encoded by A0A1D8PKJ0. added after new annotation (PR #142)
- H+ [vacuole] + L-asparagine [cytosol] -> H+ [cytosol] + L-asparagine [vacuole]. L-asparagine transport, encoded by A0A1D8PQK4. PMID 11274162.
- H+ [vacuole] + L-asparagine [vacuole] -> H+ [cytosol] + L-asparagine [cytosol]. L-aspartate transport, encoded by A0A1D8PF84. PMID 11274162.
- H+ [vacuole] + L-glutamine [cytosol] -> H+ [cytosol] + L-glutamine [vacuole]. L-glutamine transport, encoded by A0A1D8PQK4. PMID 11274162.
- H+ [vacuole] + L-glutamine [vacuole] -> H+ [cytosol] + L-glutamine [cytosol]. L-glutamine transport, encoded by A0A1D8PF84. PMID 11274162.
- H+ [vacuole] + L-histidine [cytosol] -> H+ [cytosol] + L-histidine [vacuole]. L-histidine transport, vacuolar, encoded by A0A1D8PKJ0 or A0A1D8PEJ7. PMID 15572352.
- L-histidine [vacuole] <-> L-histidine [cytosol]. Probable vacuolar amino acid transporter YPQ3 (PQ-loop repeat-containing protein 3) (Protein RTC2) (Restriction of telomere capping protein 2), encoded by A0A1D8PKJ0. added after new annotation (PR #142)
- H+ [vacuole] + L-isoleucine [cytosol] -> H+ [cytosol] + L-isoleucine [vacuole]. L-isoleucine transport, encoded by A0A1D8PQK4. PMID 11274162.
- H+ [vacuole] + L-isoleucine [vacuole] -> H+ [cytosol] + L-isoleucine [cytosol]. L-isoleucine transport, encoded by A0A1D8PF84. PMID 11274162.
- H+ [vacuole] + L-leucine [cytosol] -> H+ [cytosol] + L-leucine [vacuole]. L-leucine transport, vacuoluar, encoded by A0A1D8PQK4. PMID 11274162.
- H+ [vacuole] + L-leucine [vacuole] -> H+ [cytosol] + L-leucine [cytosol]. L-leucine transport, vacuoluar, encoded by A0A1D8PF84. PMID 11274162.
- H+ [vacuole] + L-lysine [cytosol] -> H+ [cytosol] + L-lysine [vacuole]. L-lysine transport, encoded by A0A1D8PKJ0 or A0A1D8PEJ7. PMID 15572352.
- L-lysine [vacuole] <-> L-lysine [cytosol]. Probable vacuolar amino acid transporter YPQ3 (PQ-loop repeat-containing protein 3) (Protein RTC2) (Restriction of telomere capping protein 2), encoded by A0A1D8PKJ0. added after new annotation (PR #142)
- H+ [vacuole] + L-tyrosine [cytosol] -> H+ [cytosol] + L-tyrosine [vacuole]. L-tyrosine transport, encoded by A0A1D8PEJ7 or A0A1D8PQK4. PMID 15572352.
- H+ [vacuole] + L-tyrosine [vacuole] -> H+ [cytosol] + L-tyrosine [cytosol]. L-tyrosine transport, encoded by A0A1D8PF84. PMID 11274162.

Genes: Q5A762, A0A1D8PKJ0, A0A1D8PEJ7, A0A1D8PQK4, A0A1D8PF84, A0A1D8PQC0, G1UB37, A0A1D8PSL9, A0A1D8PEG8, A0A1D8PSC9, Q59VZ6, Q5AJ65

Subsystem: Transport [c, v]